One subsystem of 1208_or_mb1_mdr_rdr_dp_mb2_lib_bz_fix (JorgeAEP/JorgeEspejel_MasterThesis), a genome-scale metabolic model of an organism or community that the file does not name: 17 reactions and 4 genes.
The model file names no subsystems; reactions are grouped by the subsystem or pathway that their identifiers have in BiGG, VMH, KEGG or MetaCyc, so a group may be only a fragment of its pathway.

- Ampicillin [periplasm] + H+ [periplasm] => Ampicillin [extracellular space] + H+ [cytosol]. Ampicilin  transport out via proton antiport TtgABC system  periplasmexternal, encoded by GJPKOK_02666.
- Chloramphenicol [cytosol] + H+ [periplasm] => Chloramphenicol [extracellular space] + H+ [cytosol]. Chloramphenicol extrusion, encoded by GJPKOK_02666.
- ATP [cytosol] + Chloramphenicol [cytosol] + H2O [cytosol] => ADP [cytosol] + Chloramphenicol [extracellular space] + H+ [cytosol] + Phosphate [cytosol]. Chloramphenicol extrusion via ABC system, encoded by GJPKOK_02668.
- Formaldehyde [cytosol] + H+ [periplasm] => Formaldehyde [periplasm] + H+ [cytosol]. Formaldehyde extrusion  pp, encoded by GJPKOK_03208.
- H+ [periplasm] + Indole 3 acetate [cytosol] => H+ [cytosol] + Indole 3 acetate [periplasm]. Indole 3 acetic acid export  periplasm, no gene assigned.
- H+ [periplasm] + Indole [cytosol] => H+ [cytosol] + Indole [extracellular space]. Indole transport out via proton antiport  cytosolexternal, encoded by GJPKOK_02666.
- H+ [periplasm] + Indole [periplasm] => H+ [cytosol] + Indole [extracellular space]. Indole transport out via proton antiport  periplasmexternal, encoded by GJPKOK_02666.
- H+ [periplasm] + M-Xylene [cytosol] => H+ [cytosol] + M-Xylene [extracellular space]. M xylene  transport out via proton antiport  cytosolexternal, encoded by GJPKOK_02666.
- H+ [periplasm] + M-Xylene [periplasm] => H+ [cytosol] + M-Xylene [extracellular space]. M xylene transport out via proton antiport  periplasmexternal, encoded by GJPKOK_02666.
- ATP [cytosol] + H2O [cytosol] + Phenylethyl alcohol [cytosol] => ADP [cytosol] + H+ [cytosol] + Phenylethyl alcohol [extracellular space] + Phosphate [cytosol]. Phenylethanol extrusiont via ABC system, encoded by GJPKOK_02668.
- H+ [periplasm] + P-methyltoluene [cytosol] => H+ [cytosol] + P-methyltoluene [extracellular space]. P xylene  transport out via proton antiport  cytosolexternal, encoded by GJPKOK_02666.
- H+ [periplasm] + P-methyltoluene [periplasm] => H+ [cytosol] + P-methyltoluene [extracellular space]. P xylene transport out via proton antiport  periplasmexternal, encoded by GJPKOK_02666.
- H+ [periplasm] + Toluene [cytosol] => H+ [cytosol] + Toluene [extracellular space]. Toluene  transport out via proton antiport  cytosolexternal, encoded by GJPKOK_02666.
- H+ [periplasm] + Toluene [cytosol] => H+ [cytosol] + Toluene [periplasm]. Toluene  transport out via proton antiport  cytosolperiplasm, encoded by GJPKOK_02714.
- H+ [periplasm] + Toluene [periplasm] => H+ [cytosol] + Toluene [extracellular space]. Toluene transport out via proton antiport  periplasmexternal, encoded by GJPKOK_02666.
- H+ [periplasm] + Tetracycline [cytosol] => H+ [cytosol] + Tetracycline [extracellular space]. Tetracycline transport via TtgABC  system, encoded by GJPKOK_02666.
- H+ [periplasm] + Tetracycline [cytosol] => H+ [cytosol] + Tetracycline [periplasm]. Tetracycline Efflux  MSF, encoded by GJPKOK_02714.

Genes: GJPKOK_02666, GJPKOK_02668, GJPKOK_03208, GJPKOK_02714

Subsystem: Transport, solvent extrusion